Pichia pastoris (Fxe/biomodels): Fatty acid biosynthesis
Organism: Komagataella pastoris
79 reactions.

reaction | equation | compartment | EC | gene rule | PMID
(3R)-3-Hydroxybutanoyl-[acyl-carrier protein]:NADP+ oxidoreductase | NADP+ + (3R)-3-Hydroxybutanoyl-[acyl-carrier protein] ⇌ H+ + NADPH + Acetoacetyl-[acp] | cytoplasm | - | - | -
(3R)-3-Hydroxybutanoyl-[acyl-carrier protein]:NADP+ oxidoreductase | NADP+ + (3R)-3-Hydroxybutanoyl-[acyl-carrier protein] ⇌ H+ + NADPH + Acetoacetyl-[acp] | mitochondria | - | - | -
(3R)-3-Hydroxydecanoyl-[acyl-carrier-protein]:NADP+ oxidoreductase | NADP+ + (3R)-3-Hydroxydecanoyl-[acyl-carrier protein] ⇌ NADPH + 3-Oxodecanoyl-[acp] | cytoplasm | - | - | -
(3R)-3-Hydroxydecanoyl-[acyl-carrier-protein]:NADP+ oxidoreductase | NADP+ + (3R)-3-Hydroxydecanoyl-[acyl-carrier protein] ⇌ NADPH + 3-Oxodecanoyl-[acp] | mitochondria | - | - | -
(3R)-3-Hydroxyoctanoyl-[acyl-carrier-protein]:NADP+ oxidoreductase | NADP+ + (3R)-3-Hydroxyoctanoyl-[acyl-carrier protein] ⇌ H+ + NADPH + 3-Oxooctanoyl-[acp] | cytoplasm | - | - | -
(3R)-3-Hydroxyoctanoyl-[acyl-carrier-protein]:NADP+ oxidoreductase | NADP+ + (3R)-3-Hydroxyoctanoyl-[acyl-carrier protein] ⇌ H+ + NADPH + 3-Oxooctanoyl-[acp] | mitochondria | - | - | -
(3R)-3-Hydroxypalmitoyl-[acyl-carrier-protein]:NADP+ oxidoreductase | NADP+ + (3R)-3-Hydroxypalmitoyl-[acyl-carrier protein] ⇌ H+ + NADPH + 3-Oxohexadecanoyl-[acp] | cytoplasm | - | - | -
(3R)-3-Hydroxypalmitoyl-[acyl-carrier-protein]:NADP+ oxidoreductase | NADP+ + (3R)-3-Hydroxypalmitoyl-[acyl-carrier protein] ⇌ H+ + NADPH + 3-Oxohexadecanoyl-[acp] | mitochondria | - | - | -
(3R)-3-Hydroxytetradecanoyl-[acyl-carrier-protein]:NADP+ | NADP+ + (3R)-3-Hydroxytetradecanoyl-[acyl-carrier protein] ⇌ H+ + NADPH + 3-Oxotetradecanoyl-[acp] | cytoplasm | - | - | -
(3R)-3-Hydroxytetradecanoyl-[acyl-carrier-protein]:NADP+ | NADP+ + (3R)-3-Hydroxytetradecanoyl-[acyl-carrier protein] ⇌ H+ + NADPH + 3-Oxotetradecanoyl-[acp] | mitochondria | - | - | -
(3R)-3-Hydroxyhexanoyl-[acyl-carrier-protein]:NADP+ oxidoreductase | NADP+ + (R)-3-Hydroxyhexanoyl-[acp] ⇌ H+ + NADPH + 3-Oxohexanoyl-[acp] | mitochondria | - | - | -
(3R)-3-Hydroxydodecanoyl-[acyl-carrier-protein]:NADP+ oxidoreductase | NADP+ + (R)-3-Hydroxydodecanoyl-[acp] ⇌ H+ + NADPH + 3-Oxododecanoyl-[acp] | cytoplasm | - | - | -
(3R)-3-Hydroxydodecanoyl-[acyl-carrier-protein]:NADP+ oxidoreductase | NADP+ + (R)-3-Hydroxydodecanoyl-[acp] ⇌ H+ + NADPH + 3-Oxododecanoyl-[acp] | mitochondria | - | - | -
(3R)-3-Hydroxyhexanoyl-[acyl-carrier-protein]:NADP+ oxidoreductase | NADP+ + (R)-3-Hydroxyhexanoyl-[acp] ⇌ H+ + NADPH + 3-Oxohexanoyl-[acp] | cytoplasm | - | - | -
Butyryl-[acyl-carrier protein] reductase | NADP+ + Butyryl-[acp] ⇌ H+ + NADPH + But-2-enoyl-[acyl-carrier protein] | mitochondria | - | - | -
Dodecanoyl-[acyl-carrier protein] reductase | NADP+ + Dodecanoyl-[acyl-carrier protein] ⇌ H+ + NADPH + trans-Dodec-2-enoyl-[acp] | mitochondria | - | - | -
Dodecanoyl-[acyl-carrier protein] reductase | NADP+ + Dodecanoyl-[acyl-carrier protein] ⇌ H+ + NADPH + trans-Dodec-2-enoyl-[acp] | cytoplasm | - | - | -
Hexanoyl-[acyl-carrier protein] reductase | NADP+ + Hexanoyl-[acp] ⇌ H+ + NADPH + trans-Hex-2-enoyl-[acp] | mitochondria | - | - | -
Hexanoyl-[acyl-carrier protein] reductase | NADP+ + Hexanoyl-[acp] ⇌ H+ + NADPH + trans-Hex-2-enoyl-[acp] | cytoplasm | - | - | -
Octanoyl-[acyl-carrier protein] reductase | NADP+ + Octanoyl-[acp] ⇌ H+ + NADPH + trans-Oct-2-enoyl-[acp] | mitochondria | - | - | -
Octanoyl-[acyl-carrier protein] reductase | NADP+ + Octanoyl-[acp] ⇌ H+ + NADPH + trans-Oct-2-enoyl-[acp] | cytoplasm | - | - | -
Decanoyl-[acyl-carrier protein] reductase | NADP+ + Decanoyl-[acp] ⇌ H+ + NADPH + trans-Dec-2-enoyl-[acp] | mitochondria | - | - | -
Decanoyl-[acyl-carrier protein] reductase | NADP+ + Decanoyl-[acp] ⇌ H+ + NADPH + trans-Dec-2-enoyl-[acp] | cytoplasm | - | - | -
Tetradecanoyl-[acyl-carrier protein] reductase | NADP+ + Tetradecanoyl-[acp] ⇌ H+ + NADPH + trans-Tetradec-2-enoyl-[acp] | mitochondria | - | - | -
Tetradecanoyl-[acyl-carrier protein] reductase | NADP+ + Tetradecanoyl-[acp] ⇌ H+ + NADPH + trans-Tetradec-2-enoyl-[acp] | cytoplasm | - | - | -
Hexadecanoyl-[acyl-carrier protein] reductase | NADP+ + Hexadecanoyl-[acp] ⇌ H+ + NADPH + trans-Hexadec-2-enoyl-[acp] | mitochondria | - | - | -
Hexadecanoyl-[acyl-carrier protein]:malonyl-CoA | NADP+ + Hexadecanoyl-[acp] ⇌ H+ + NADPH + trans-Hexadec-2-enoyl-[acp] | cytoplasm | - | - | -
Butyryl-[acyl-carrier protein] reductase | NADP+ + Butyryl-[acp] ⇌ H+ + NADPH + But-2-enoyl-[acyl-carrier protein] | cytoplasm | - | - | -
Oleoyl-[acyl-carrier protein] hydrolase | H2O + Hexadecanoyl-[acp] → Hexadecanoic acid + Acyl-carrier protein | cytoplasm | - | - | -
Palmitate:CoA ligase (AMP-forming) | ATP + CoA + Hexadecanoic acid → Diphosphate + AMP + Palmitoyl-CoA | cytoplasm | - | - | -
Palmitoyl-acp hydrolase | H2O + Palmitoyl-CoA → CoA + Hexadecanoic acid | cytoplasm | - | - | -
acetyl-CoA:[acyl-carrier-protein] S-acetyltransferase | Acetyl-CoA + Acyl-carrier protein → CoA + Acetyl-[acyl-carrier protein] | cytoplasm | - | - | -
Acyl-[acyl-carrier-protein]:malonyl-[acyl-carrier-protein] | Acetyl-[acyl-carrier protein] + Malonyl-[acyl-carrier protein] → CO2 + Acyl-carrier protein + Acetoacetyl-[acp] | cytoplasm | - | - | -
Malonyl-CoA:[acyl-carrier-protein] S-malonyltransferase | Malonyl-CoA + Acyl-carrier protein ⇌ CoA + Malonyl-[acyl-carrier protein] | cytoplasm | - | - | -
dodecanoyl-[acyl-carrier-protein]:malonyl-[acyl-carrier-protein] | Malonyl-[acyl-carrier protein] + Dodecanoyl-[acyl-carrier protein] → CO2 + Acyl-carrier protein + 3-Oxotetradecanoyl-[acp] | cytoplasm | - | - | -
tetradecanoyl-[acyl-carrier-protein] hydrolase | H2O + Tetradecanoyl-[acp] ⇌ Acyl-carrier protein + Tetradecanoic acid | cytoplasm | - | - | -
butyryl-[acyl-carrier protein]:malonyl-[acyl-carrier-protein] | Malonyl-[acyl-carrier protein] + Butyryl-[acp] → CO2 + Acyl-carrier protein + 3-Oxohexanoyl-[acp] | cytoplasm | - | - | -
hexanoyl-[acyl-carrier protein]:malonyl-[acyl-carrier-protein] | Malonyl-[acyl-carrier protein] + Hexanoyl-[acp] → CO2 + Acyl-carrier protein + 3-Oxooctanoyl-[acp] | cytoplasm | - | - | -
Octanoyl-[acyl-carrier protein]:malonyl-[acyl-carrier-protein] | Malonyl-[acyl-carrier protein] + Octanoyl-[acp] → CO2 + Acyl-carrier protein + 3-Oxodecanoyl-[acp] | cytoplasm | - | - | -
Decanoyl-[acyl-carrier protein]:malonyl-[acyl-carrier-protein] | Malonyl-[acyl-carrier protein] + Decanoyl-[acp] → CO2 + Acyl-carrier protein + 3-Oxododecanoyl-[acp] | cytoplasm | - | - | -
Tetradecanoyl-[acyl-carrier protein]:malonyl-[acyl-carrier-protein] | Malonyl-[acyl-carrier protein] + Tetradecanoyl-[acp] → CO2 + Acyl-carrier protein + 3-Oxohexadecanoyl-[acp] | cytoplasm | - | - | -
acyl-[acyl-carrier-protein]:malonyl-[acyl-carrier-protein] | Malonyl-[acyl-carrier protein] + Hexadecanoyl-[acp] → CO2 + Acyl-carrier protein + 3-Oxostearoyl-[acp] | cytoplasm | - | - | -
3-oxoacyl-[acyl-carrier-protein] reductase | H+ + NADPH + 3-Oxostearoyl-[acp] ⇌ NADP+ + 3-Hydroxyoctadecanoyl-[acp] | cytoplasm | - | - | -
3R-hydroxymyristoyl ACP dehydrase | 3-Hydroxyoctadecanoyl-[acp] → H2O + (2E)-Octadecenoyl-[acp] | cytoplasm | - | - | -
enoyl-[acyl-carrier protein] reductase | H+ + NADPH + (2E)-Octadecenoyl-[acp] ⇌ NADP+ + Octadecanoyl-[acyl-carrier protein] | cytoplasm | - | - | -
oleoyl-[acyl-carrier-protein] hydrolase | H2O + Octadecanoyl-[acyl-carrier protein] → Acyl-carrier protein + Octadecanoic acid | cytoplasm | - | - | -
Palmitate:CoA ligase (AMP-forming) | ATP + CoA + Octadecanoic acid → Diphosphate + AMP + Octadecanoyl-CoA | cytoplasm | - | - | -
Oleoyl-[acyl-carrier protein] hydrolase | H2O + Hexadecanoyl-[acp] → Acyl-carrier protein + Hexadecanoic acid | mitochondria | - | - | -
acetyl-CoA:[acyl-carrier-protein] S-acetyltransferase | Acetyl-CoA + Acyl-carrier protein → CoA + Acetyl-[acyl-carrier protein] | mitochondria | - | - | -
Acyl-[acyl-carrier-protein]:malonyl-[acyl-carrier-protein] | Malonyl-[acyl-carrier protein] + Acetyl-[acyl-carrier protein] → CO2 + Acyl-carrier protein + Acetoacetyl-[acp] | mitochondria | - | - | -
Malonyl-CoA:[acyl-carrier-protein] S-malonyltransferase | Malonyl-CoA + Acyl-carrier protein ⇌ CoA + Malonyl-[acyl-carrier protein] | mitochondria | - | - | -
dodecanoyl-[acyl-carrier-protein]:malonyl-[acyl-carrier-protein] | Malonyl-[acyl-carrier protein] + Dodecanoyl-[acyl-carrier protein] → CO2 + Acyl-carrier protein + 3-Oxotetradecanoyl-[acp] | mitochondria | - | - | -
butyryl-[acyl-carrier protein]:malonyl-[acyl-carrier-protein] | Malonyl-[acyl-carrier protein] + Butyryl-[acp] → CO2 + Acyl-carrier protein + 3-Oxohexanoyl-[acp] | mitochondria | - | - | -
hexanoyl-[acyl-carrier protein]:malonyl-[acyl-carrier-protein] | Malonyl-[acyl-carrier protein] + Hexanoyl-[acp] → CO2 + Acyl-carrier protein + 3-Oxooctanoyl-[acp] | mitochondria | - | - | -
Octanoyl-[acyl-carrier protein]:malonyl-[acyl-carrier-protein] | Malonyl-[acyl-carrier protein] + Octanoyl-[acp] → CO2 + Acyl-carrier protein + 3-Oxodecanoyl-[acp] | mitochondria | - | - | -
Decanoyl-[acyl-carrier protein]:malonyl-[acyl-carrier-protein] | Malonyl-[acyl-carrier protein] + Decanoyl-[acp] → CO2 + Acyl-carrier protein + 3-Oxododecanoyl-[acp] | mitochondria | - | - | -
Tetradecanoyl-[acyl-carrier protein]:malonyl-[acyl-carrier-protein] | Malonyl-[acyl-carrier protein] + Tetradecanoyl-[acp] → CO2 + Acyl-carrier protein + 3-Oxohexadecanoyl-[acp] | mitochondria | - | - | -
acyl-[acyl-carrier-protein]:malonyl-[acyl-carrier-protein] | Malonyl-[acyl-carrier protein] + Hexadecanoyl-[acp] → CO2 + Acyl-carrier protein + 3-Oxostearoyl-[acp] | mitochondria | - | - | -
3-oxoacyl-[acyl-carrier-protein] reductase | H+ + NADPH + 3-Oxostearoyl-[acp] ⇌ NADP+ + 3-Hydroxyoctadecanoyl-[acp] | mitochondria | - | - | -
3R-hydroxymyristoyl ACP dehydrase | 3-Hydroxyoctadecanoyl-[acp] → H2O + (2E)-Octadecenoyl-[acp] | mitochondria | - | - | -
enoyl-[acyl-carrier protein] reductase | H+ + NADPH + (2E)-Octadecenoyl-[acp] ⇌ NADP+ + Octadecanoyl-[acyl-carrier protein] | mitochondria | - | - | -
oleoyl-[acyl-carrier-protein] hydrolase | H2O + Octadecanoyl-[acyl-carrier protein] → Acyl-carrier protein + Octadecanoic acid | mitochondria | - | - | -
Dodecanoyl-[acyl-carrier-protein] hydrolase | H2O + Dodecanoyl-[acyl-carrier protein] → Acyl-carrier protein + Dodecanoic acid | cytoplasm | - | - | -
Dodecanoyl-[acyl-carrier-protein] hydrolase | H2O + Dodecanoyl-[acyl-carrier protein] → Acyl-carrier protein + Dodecanoic acid | mitochondria | - | - | -
Tetradecanoyl-[acyl-carrier-protein] hydrolase | H2O + Tetradecanoyl-[acp] → Acyl-carrier protein + Tetradecanoic acid | mitochondria | - | - | -
(3R)-3-Hydroxybutanoyl-[acyl-carrier-protein] hydro-lyase | (3R)-3-Hydroxybutanoyl-[acyl-carrier protein] → H2O + But-2-enoyl-[acyl-carrier protein] | cytoplasm | - | - | -
(3R)-3-Hydroxybutanoyl-[acyl-carrier-protein] hydro-lyase | (3R)-3-Hydroxybutanoyl-[acyl-carrier protein] → H2O + But-2-enoyl-[acyl-carrier protein] | mitochondria | - | - | -
(3R)-3-Hydroxybutanoyl-[acyl-carrier-protein] hydro-lyase | (3R)-3-Hydroxydecanoyl-[acyl-carrier protein] → H2O + trans-Dec-2-enoyl-[acp] | cytoplasm | - | - | -
(3R)-3-Hydroxybutanoyl-[acyl-carrier-protein] hydro-lyase | (3R)-3-Hydroxydecanoyl-[acyl-carrier protein] → H2O + trans-Dec-2-enoyl-[acp] | mitochondria | - | - | -
(3R)-3-Hydroxybutanoyl-[acyl-carrier-protein] hydro-lyase | (3R)-3-Hydroxyoctanoyl-[acyl-carrier protein] → H2O + trans-Oct-2-enoyl-[acp] | cytoplasm | - | - | -
(3R)-3-Hydroxybutanoyl-[acyl-carrier-protein] hydro-lyase | (3R)-3-Hydroxyoctanoyl-[acyl-carrier protein] → H2O + trans-Oct-2-enoyl-[acp] | mitochondria | - | - | -
(3R)-3-Hydroxypalmitoyl-[acyl-carrier-protein] hydro-lyase | (3R)-3-Hydroxypalmitoyl-[acyl-carrier protein] → H2O + trans-Hexadec-2-enoyl-[acp] | cytoplasm | - | - | -
(3R)-3-Hydroxypalmitoyl-[acyl-carrier-protein] hydro-lyase | (3R)-3-Hydroxypalmitoyl-[acyl-carrier protein] → H2O + trans-Hexadec-2-enoyl-[acp] | mitochondria | - | - | -
(3R)-3-Hydroxypalmitoyl-[acyl-carrier-protein] hydro-lyase | (3R)-3-Hydroxytetradecanoyl-[acyl-carrier protein] → H2O + trans-Tetradec-2-enoyl-[acp] | cytoplasm | - | - | -
(3R)-3-Hydroxypalmitoyl-[acyl-carrier-protein] hydro-lyase | (3R)-3-Hydroxytetradecanoyl-[acyl-carrier protein] → H2O + trans-Tetradec-2-enoyl-[acp] | mitochondria | - | - | -
(3R)-3-Hydroxybutanoyl-[acyl-carrier-protein] hydro-lyase | (R)-3-Hydroxyhexanoyl-[acp] → H2O + trans-Hex-2-enoyl-[acp] | cytoplasm | - | - | -
(3R)-3-Hydroxybutanoyl-[acyl-carrier-protein] hydro-lyase | (R)-3-Hydroxyhexanoyl-[acp] → H2O + trans-Hex-2-enoyl-[acp] | mitochondria | - | - | -
(3R)-3-Hydroxybutanoyl-[acyl-carrier-protein] hydro-lyase | (R)-3-Hydroxydodecanoyl-[acp] → H2O + trans-Dodec-2-enoyl-[acp] | cytoplasm | - | - | -
(3R)-3-Hydroxybutanoyl-[acyl-carrier-protein] hydro-lyase | (R)-3-Hydroxydodecanoyl-[acp] → H2O + trans-Dodec-2-enoyl-[acp] | mitochondria | - | - | -